EMBL GEMs Treponema socranskii subsp paredis ATCC 35535: Alanine and Aspartate Metabolism
Organism: Treponema socranskii subsp paredis ATCC 35535
6 reactions and 7 genes.
The model file names no subsystems; reactions are grouped by the subsystem or pathway that their identifiers have in BiGG, VMH, KEGG or MetaCyc, so a group may be only a fragment of its pathway.

1. Alanine racemase (ALAR), EC 5.1.1.1
   L-Alanine ⇌ D-Alanine  (cytosol)
   Genes: WP_016519676.1

2. L-alanine transaminase (ALATA_L), EC 2.6.1.2
   2-Oxoglutarate + L-Alanine ⇌ L-Glutamate + Pyruvate  (cytosol)
   Genes: WP_016521981.1

3. Aspartate transaminase (ASPTA), EC 2.6.1.1
   2-Oxoglutarate + L-Aspartate ⇌ L-Glutamate + Oxaloacetate  (cytosol)
   Genes: WP_016520124.1 or WP_016521770.1

4. Aspartate semialdehyde dehydrogenase  irreversible (ASADi), EC 1.2.1.11
   4-Phospho-L-aspartate + H+ + NADPH → L-Aspartate 4-semialdehyde + NADP+ + Phosphate  (cytosol)
   Genes: WP_016521539.1

5. Asparagine synthetase (ASNS2), EC 6.3.1.1
   L-Aspartate + ATP + Ammonium → AMP + L-Asparagine + H+ + Diphosphate  (cytosol)
   Genes: WP_016521543.1

6. L-aspartate oxidase (ASPO1), EC 1.4.3.2
   L-Aspartate + H2O + O2 → Hydrogen peroxide + Ammonium + Oxaloacetate  (cytosol)
   Genes: WP_016521589.1